Leptolyngbya_sp.O-77 (paromita98/RECONSTRUCTION-OF-GENOME-SCALE-METABOLIC-MODEL): pinoresinol degradation
Organism: an organism or community that the file does not name
5 reactions and 7 genes.

reaction | equation | compartment | EC | gene rule | PMID
rxn02141_c0: 3-oxoadipate:NAD+ oxidoreductase | H+ + NADH + Maleylacetate → NAD + 3-Oxoadipate | cytosol | 1.3.1.32 | NZ_AP017367_1_1610147_1608759 or NZ_AP017367_1_3377045_3378466 or NZ_AP017367_1_3406301_3404772 or NZ_AP017367_1_834829_833447 | -
rxn02142_c0: 3-oxoadipate:NADP+ oxidoreductase | H+ + NADPH + Maleylacetate → NADP + 3-Oxoadipate | cytosol | 1.3.1.32 | NZ_AP017367_1_1610147_1608759 or NZ_AP017367_1_3377045_3378466 or NZ_AP017367_1_3406301_3404772 or NZ_AP017367_1_834829_833447 | -
rxn03969_c0: vanillin:NAD oxidoreductase | H2O + NAD + Vanillin → 2 H+ + NADH + Vanillate | cytosol | 1.2.1.67 | NZ_AP017367_1_2937647_2939080 or NZ_AP017367_1_3377048_3378463 or NZ_AP017367_1_3406046_3404757 or NZ_AP017367_1_834829_833447 | -
rxn12681_c0: Vanillin: NAD oxidoreductase (34dhbald) | H2O + NAD + Protocatechualdehyde ⇌ H+ + NADH + Protocatechuate | cytosol | 1.2.1.67 | NZ_AP017367_1_2937647_2939080 or NZ_AP017367_1_3377048_3378463 or NZ_AP017367_1_3406046_3404757 or NZ_AP017367_1_834829_833447 | -
rxn16086_c0: maleylacetate reductase | H+ + NADH + 5-Methylmaleylacetate → NAD + 2-Methyl-3-oxoadipate | cytosol | 1.3.1.32 | NZ_AP017367_1_1610147_1608759 or NZ_AP017367_1_3377045_3378466 or NZ_AP017367_1_3406301_3404772 or NZ_AP017367_1_834829_833447 | -